Oscillatoria-nigro-viridis (paromita98/RECONSTRUCTION-OF-GENOME-SCALE-METABOLIC-MODEL): stigma estolide biosynthesis
Organism: an organism or community that the file does not name
17 reactions and 1 gene.

- Acyl-CoA + 2-Acyl-sn-glycerol 3-phosphate => H+ + CoA + 1,2-diacyl-sn-glycerol 3-phosphate in the cytosol. Acyl-CoA:2-acyl-sn-glycerol-3-phosphate O-acyltransferase (EC 2.3.1.51), encoded by NC_019729_1_2947721_2947161. KEGG R02242; MetaNetX MNXR107401.
- H+ + Dodecanoyl-ACP + 1-dodecanoyl-sn-glycerol 3-phosphate => ACP + 1,2-didodecanoyl-sn-glycerol 3-phosphate in the cytosol. 1-tetradecanoyl-sn-glycerol 3-phosphate O-acyltransferase (n-C12:0) (EC 2.3.1.51), encoded by NC_019729_1_2947721_2947161.
- H+ + Myristoyl-ACP + 1-tetradecanoyl-sn-glycerol 3-phosphate <=> ACP + 1,2-ditetradecanoyl-sn-glycerol 3-phosphate in the cytosol. 1-tetradecanoyl-sn-glycerol 3-phosphate O-acyltransferase (n-C14:0) (EC 2.3.1.51), encoded by NC_019729_1_2947721_2947161. MetaNetX MNXR120588.
- Tetradecenoyl-ACP + 1-tetradec-7-enoyl-sn-glycerol 3-phosphate => ACP + 1,2-ditetradec-7-enoyl-sn-glycerol 3-phosphate in the cytosol. 1-tetradec-7-enoyl-sn-glycerol 3-phosphate O-acyltransferase (n-C14:1) (EC 2.3.1.51), encoded by NC_019729_1_2947721_2947161.
- Palmitoyl-ACP + 1-hexadecanoyl-sn-glycerol 3-phosphate => ACP + 1,2-dihexadecanoyl-sn-glycerol 3-phosphate in the cytosol. 1-hexadecanoyl-sn-glycerol 3-phosphate O-acyltransferase (n-C16:0) (EC 2.3.1.51), encoded by NC_019729_1_2947721_2947161.
- Hexadecenoyl-ACP + 1-hexadec-9-enoyl-sn-glycerol 3-phosphate => ACP + 1,2-dihexadec-9-enoyl-sn-glycerol 3-phosphate in the cytosol. 1-hexadec-7-enoyl-sn-glycerol 3-phosphate O-acyltransferase (n-C16:1) (EC 2.3.1.51), encoded by NC_019729_1_2947721_2947161.
- H+ + Octadecanoyl-ACP + 1-octadecanoyl-sn-glycerol 3-phosphate => ACP + 1,2-dioctadecanoyl-sn-glycerol 3-phosphate in the cytosol. 1-octadecanoyl-sn-glycerol 3-phosphate O-acyltransferase (n-C18:0) (EC 2.3.1.51), encoded by NC_019729_1_2947721_2947161.
- Octadecenoyl-ACP + 1-octadec-11-enoyl-sn-glycerol 3-phosphate => ACP + 1,2-dioctadec-11-enoyl-sn-glycerol 3-phosphate in the cytosol. 1-octadec-7-enoyl-sn-glycerol 3-phosphate O-acyltransferase (n-C18:1) (EC 2.3.1.51), encoded by NC_019729_1_2947721_2947161.
- Palmitoyl-CoA + 1-hexadecanoyl-sn-glycerol 3-phosphate => CoA + 1,2-dihexadecanoyl-sn-glycerol 3-phosphate in the cytosol. palmitoyl-1-acylglycerol-3-phosphate O-acyltransferase (EC 2.3.1.51), encoded by NC_019729_1_2947721_2947161.
- H+ + Myristoyl-CoA + 1-tetradecanoyl-sn-glycerol 3-phosphate => CoA + 1,2-ditetradecanoyl-sn-glycerol 3-phosphate in the cytosol. myristoyl-1-acylglycerol-3-phosphate O-acyltransferase (EC 2.3.1.51), encoded by NC_019729_1_2947721_2947161. MetaNetX MNXR120587.
- H+ + strcoa + 1-octadecanoyl-sn-glycerol 3-phosphate => CoA + 1,2-dioctadecanoyl-sn-glycerol 3-phosphate in the cytosol. stearoyl-1-acylglycerol-3-phosphate O-acyltransferase (EC 2.3.1.51), encoded by NC_019729_1_2947721_2947161.
- fa11coa + 1-isoheptadecanoyl-sn-glycerol 3-phosphate => H+ + CoA + 1,2-diisoheptadecanoyl-sn-glycerol 3-phosphate in the cytosol. isoheptadecanoyl-1-acylglycerol-3-phosphate O-acyltransferase (EC 2.3.1.51), encoded by NC_019729_1_2947721_2947161.
- fa12coa + 1-anteisoheptadecanoyl-sn-glycerol 3-phosphate => H+ + CoA + 1,2-dianteisoheptadecanoyl-sn-glycerol 3-phosphate in the cytosol. anteisoheptadecanoyl-1-acylglycerol-3-phosphate O-acyltransferase (EC 2.3.1.51), encoded by NC_019729_1_2947721_2947161.
- fa1coa + 1-isotetradecanoyl-sn-glycerol 3-phosphate => H+ + CoA + 1,2-diisotetradecanoyl-sn-glycerol 3-phosphate in the cytosol. isotetradecanoyl-1-acylglycerol-3-phosphate O-acyltransferase (EC 2.3.1.51), encoded by NC_019729_1_2947721_2947161.
- fa3coa + 1-isopentadecanoyl-sn-glycerol 3-phosphate => H+ + CoA + 1,2-diisopentadecanoyl-sn-glycerol 3-phosphate in the cytosol. isopentadecanoyl-1-acylglycerol-3-phosphate O-acyltransferase (EC 2.3.1.51), encoded by NC_019729_1_2947721_2947161.
- fa4coa + 1-anteisopentadecanoyl-sn-glycerol 3-phosphate => H+ + CoA + 1,2-dianteisopentadecanoyl-sn-glycerol 3-phosphate in the cytosol. anteisopentadecanoyl-1-acylglycerol-3-phosphate O-acyltransferase (EC 2.3.1.51), encoded by NC_019729_1_2947721_2947161.
- fa6coa + 1-isohexadecanoyl-sn-glycerol 3-phosphate => H+ + CoA + 1,2-diisohexadecanoyl-sn-glycerol 3-phosphate in the cytosol. isohexadecanoyl-1-acylglycerol-3-phosphate O-acyltransferase (EC 2.3.1.51), encoded by NC_019729_1_2947721_2947161.